# Metabolic pathways - Aurantiacibacter atlanticus (part 3 of 7)
KEGG pathway ery01100
Organism: Aurantiacibacter atlanticus (Prokaryotes > Bacteria > Alphaproteobacteria > Aurantiacibacter)
Derived from the reference map by orthology, which does not show that the pathway is active here.

Entner-Doudoroff pathway, glucose-6P => glyceraldehyde-3P + pyruvate (module M00008, complete in this genome):
Step 1: beta-D-Glucose 6-phosphate <=> D-Glucono-1,5-lactone 6-phosphate. beta-D-Glucose 6-phosphate + NADP+ <=> D-Glucono-1,5-lactone 6-phosphate + NADPH + H+ (R02736, EC 1.1.1.363, 1.1.1.49). Catalysed by glucose-6-phosphate 1-dehydrogenase: CP97_04955.
Step 2: D-Glucono-1,5-lactone 6-phosphate <=> 6-Phospho-D-gluconate. D-Glucono-1,5-lactone 6-phosphate + H2O <=> 6-Phospho-D-gluconate (R02035, EC 3.1.1.31). Catalysed by 6-phosphogluconolactonase: CP97_13065.
Step 3: 6-Phospho-D-gluconate <=> 2-Dehydro-3-deoxy-6-phospho-D-gluconate. 6-Phospho-D-gluconate <=> 2-Dehydro-3-deoxy-6-phospho-D-gluconate + H2O (R02036, EC 4.2.1.12). Catalysed by phosphogluconate dehydratase: CP97_04950, CP97_05745.
Step 4: 2-Dehydro-3-deoxy-6-phospho-D-gluconate <=> D-Glyceraldehyde 3-phosphate + Pyruvate (R05605, EC 4.1.2.14). Catalysed by 2-dehydro-3-deoxyphosphogluconate aldolase / (4S)-4-hydroxy-2-oxoglutarate aldolase: CP97_03790, CP97_04940.

Glycine cleavage system (module M00621, complete in this genome):
Step 1: Glycine + Lipoylprotein <=> [Protein]-S8-aminomethyldihydrolipoyllysine + CO2 (R03425, EC 1.4.4.2). Catalysed by glycine cleavage system P protein (glycine dehydrogenase) subunit 1: CP97_13620; glycine cleavage system P protein (glycine dehydrogenase) subunit 2: CP97_13625.
Step 2: [Protein]-S8-aminomethyldihydrolipoyllysine + Tetrahydrofolate <=> Dihydrolipoylprotein + 5,10-Methylenetetrahydrofolate + Ammonia (R04125, EC 2.1.2.10). Catalysed by glycine cleavage system T protein (aminomethyltransferase): CP97_13610.
Step 3: Dihydrolipoylprotein <=> Lipoylprotein. Dihydrolipoylprotein + NAD+ <=> Lipoylprotein + NADH + H+ (R03815, EC 1.8.1.4). Catalysed by dihydrolipoyl dehydrogenase: CP97_07285, CP97_10080.
Step 4: From the substrate of step 2: Glycine + Tetrahydrofolate <=> Ammonia + 5,10-Methylenetetrahydrofolate. Glycine + Tetrahydrofolate + NAD+ <=> 5,10-Methylenetetrahydrofolate + Ammonia + CO2 + NADH + H+ (R01221, EC 1.4.1.27). Catalysed by glycine cleavage system P protein (glycine dehydrogenase) subunit 1: CP97_13620; glycine cleavage system P protein (glycine dehydrogenase) subunit 2: CP97_13625; dihydrolipoyl dehydrogenase: CP97_07285, CP97_10080; glycine cleavage system T protein (aminomethyltransferase): CP97_13610; glycine cleavage system H protein: CP97_13615.

Leucine biosynthesis, 2-oxoisovalerate => 2-oxoisocaproate (module M00432, complete in this genome):
Step 1: 3-Methyl-2-oxobutanoic acid + Acetyl-CoA <=> alpha-Isopropylmalate. alpha-Isopropylmalate + CoA <=> Acetyl-CoA + 3-Methyl-2-oxobutanoic acid + H2O (R01213, EC 2.3.3.13). Catalysed by 2-isopropylmalate synthase: CP97_10555.
Step 2: alpha-Isopropylmalate => (2R,3S)-3-Isopropylmalate. alpha-Isopropylmalate <=> 2-Isopropylmaleate + H2O (R03968, EC 4.2.1.33). Catalysed by 3-isopropylmalate/(R)-2-methylmalate dehydratase large subunit: CP97_11805; 3-isopropylmalate/(R)-2-methylmalate dehydratase small subunit: CP97_11820. Then: (2R,3S)-3-Isopropylmalate <=> 2-Isopropylmaleate + H2O (R04001, EC 4.2.1.33). Catalysed by 3-isopropylmalate/(R)-2-methylmalate dehydratase large subunit: CP97_11805; 3-isopropylmalate/(R)-2-methylmalate dehydratase small subunit: CP97_11820.
Step 3: (2R,3S)-3-Isopropylmalate <=> 4-Methyl-2-oxopentanoate. (2R,3S)-3-Isopropylmalate + NAD+ <=> (2S)-2-Isopropyl-3-oxosuccinate + NADH + H+ (R04426, EC 1.1.1.85). Catalysed by 3-isopropylmalate dehydrogenase: CP97_06990. Then: 4-Methyl-2-oxopentanoate + CO2 <=> (2S)-2-Isopropyl-3-oxosuccinate (R01652). Non-enzymatic.

Fatty acid biosynthesis, initiation (module M00082, complete in this genome):
Step 1: Acetyl-CoA <=> Malonyl-CoA. ATP + Acetyl-CoA + HCO3- <=> ADP + Orthophosphate + Malonyl-CoA (R00742, EC 6.4.1.2). Catalysed by acetyl-CoA carboxylase, biotin carboxylase subunit: CP97_08395; acetyl-CoA carboxylase carboxyl transferase subunit alpha: CP97_09060; acetyl-CoA carboxylase carboxyl transferase subunit beta: CP97_07690; acetyl-CoA carboxylase biotin carboxyl carrier protein: CP97_08400.
Step 2: Malonyl-CoA <=> Malonyl-[acyl-carrier protein]. Malonyl-CoA + Acyl-carrier protein <=> CoA + Malonyl-[acyl-carrier protein] (R01626, EC 2.3.1.39). Catalysed by [acyl-carrier-protein] S-malonyltransferase: CP97_07900.
Step 3: From the substrate of step 1: Acetyl-CoA <=> Acetyl-[acyl-carrier protein]. Reaction R01624. No gene is listed for this step.
Step 4: Acetyl-[acyl-carrier protein] + Malonyl-[acyl-carrier protein] <=> Acetoacetyl-[acp]. Reaction R04355 (CP97_08800), as in step 1 of module M00083.
- Alternative to steps 3-4: Acetyl-CoA + Malonyl-[acyl-carrier protein] <=> Acetoacetyl-[acp]. Acetyl-CoA + Malonyl-[acyl-carrier protein] <=> Acetoacetyl-[acp] + CoA + CO2 (R10707, EC 2.3.1.180). Catalysed by 3-oxoacyl-[acyl-carrier-protein] synthase III: CP97_10740.

dTDP-L-Rha biosynthesis, Glc-1P => dTDP-L-Rha (module M00793, complete in this genome):
Step 1: D-Glucose 1-phosphate <=> dTDP-glucose. dTTP + D-Glucose 1-phosphate <=> Diphosphate + dTDP-glucose (R02328, EC 2.7.7.24). Catalysed by glucose-1-phosphate thymidylyltransferase: CP97_01365.
Step 2: dTDP-glucose <=> dTDP-4-oxo-6-deoxy-D-glucose. dTDP-glucose <=> dTDP-4-oxo-6-deoxy-D-glucose + H2O (R06513, EC 4.2.1.46). Catalysed by dTDP-glucose 4,6-dehydratase: CP97_01380.
Step 3: dTDP-4-oxo-6-deoxy-D-glucose <=> dTDP-4-dehydro-beta-L-rhamnose (R06514, EC 5.1.3.13). Catalysed by dTDP-4-dehydrorhamnose 3,5-epimerase: CP97_01370.
Step 4: dTDP-4-dehydro-beta-L-rhamnose <=> dTDP-L-rhamnose. dTDP-L-rhamnose + NADP+ <=> dTDP-4-dehydro-beta-L-rhamnose + NADPH + H+ (R02777, EC 1.1.1.133). Catalysed by dTDP-4-dehydrorhamnose reductase: CP97_01375.

Lipoic acid biosynthesis, plants and bacteria, octanoyl-ACP => dihydrolipoyl-E2/H (module M00881, complete in this genome):
Step 1: Octanoyl-[acp] <=> [Lipoyl-carrier protein E2]-N6-octanoyl-L-lysine. Octanoyl-[acp] + Lipoyl-carrier protein E2 <=> [Lipoyl-carrier protein E2]-N6-octanoyl-L-lysine + Acyl-carrier protein (R12427, EC 2.3.1.181). Catalysed by lipoyl(octanoyl) transferase: CP97_04860.
Step 2: [Lipoyl-carrier protein E2]-N6-octanoyl-L-lysine <=> Enzyme N6-(dihydrolipoyl)lysine. [Lipoyl-carrier protein E2]-N6-octanoyl-L-lysine + [Fe-S] cluster scaffold protein carrying a [4Fe-4S]2+ cluster + 2 S-Adenosyl-L-methionine + 2 Reduced [2Fe-2S] ferredoxin + 8 H+ <=> Enzyme N6-(dihydrolipoyl)lysine + [Fe-S] cluster scaffold protein + 2 Hydrogen sulfide + 4 Fe2+ + 2 L-Methionine + 2 5'-Deoxyadenosine + 2 Oxidized [2Fe-2S] ferredoxin (R12423, EC 2.8.1.8). Catalysed by lipoyl synthase: CP97_10200.
Step 3: From the substrate of step 1: Octanoyl-[acp] <=> [Glycine cleavage system H]-N6-octanoyl-L-lysine. Octanoyl-[acp] + Glycine cleavage system H <=> [Glycine cleavage system H]-N6-octanoyl-L-lysine + Acyl-carrier protein (R12428, EC 2.3.1.181). Catalysed by lipoyl(octanoyl) transferase: CP97_04860.
Step 4: [Glycine cleavage system H]-N6-octanoyl-L-lysine <=> Dihydrolipoylprotein. [Glycine cleavage system H]-N6-octanoyl-L-lysine + [Fe-S] cluster scaffold protein carrying a [4Fe-4S]2+ cluster + 2 S-Adenosyl-L-methionine + 2 Reduced [2Fe-2S] ferredoxin + 8 H+ <=> Dihydrolipoylprotein + [Fe-S] cluster scaffold protein + 2 Hydrogen sulfide + 4 Fe2+ + 2 L-Methionine + 2 5'-Deoxyadenosine + 2 Oxidized [2Fe-2S] ferredoxin (R12424, EC 2.8.1.8). Catalysed by lipoyl synthase: CP97_10200.

Zeaxanthin biosynthesis, lycopene => beta-carotene => zeaxanthin (module M01045, complete in this genome):
Step 1: Lycopene <=> gamma-Carotene (R05341, EC 5.5.1.19). Catalysed by lycopene beta-cyclase: CP97_13020.
Step 2: gamma-Carotene <=> beta-Carotene (R03824, EC 5.5.1.19). Catalysed by lycopene beta-cyclase: CP97_13020.
Step 3: beta-Carotene => beta-Cryptoxanthin. beta-Carotene + 2 Reduced ferredoxin + H+ + Oxygen <=> beta-Cryptoxanthin + 2 Oxidized ferredoxin + H2O (R07558, EC 1.14.15.24). Catalysed by beta-carotene 3-hydroxylase: CP97_11790.
Step 4: beta-Cryptoxanthin => Zeaxanthin. beta-Cryptoxanthin + 2 Reduced ferredoxin + H+ + Oxygen <=> Zeaxanthin + 2 Oxidized ferredoxin + H2O (R07559, EC 1.14.15.24). Catalysed by beta-carotene 3-hydroxylase: CP97_11790.

Serine biosynthesis, glycerate-3P => serine (module M00020, complete in this genome):
Step 1: 3-Phospho-D-glycerate <=> 3-Phosphonooxypyruvate. 3-Phospho-D-glycerate + NAD+ <=> 3-Phosphonooxypyruvate + NADH + H+ (R01513, EC 1.1.1.95). Catalysed by D-3-phosphoglycerate dehydrogenase / 2-oxoglutarate reductase: CP97_06480.
Step 2: 3-Phosphonooxypyruvate <=> O-Phospho-L-serine. O-Phospho-L-serine + 2-Oxoglutarate <=> 3-Phosphonooxypyruvate + L-Glutamate (R04173, EC 2.6.1.52). Catalysed by phosphoserine aminotransferase: CP97_06475.
Step 3: O-Phospho-L-serine <=> L-Serine. O-Phospho-L-serine + H2O <=> L-Serine + Orthophosphate (R00582, EC 3.1.3.3). Catalysed by phosphoserine phosphatase: CP97_10525.

Phenylalanine biosynthesis, chorismate => phenylpyruvate => phenylalanine (module M00024, complete in this genome):
Step 1: Chorismate <=> Prephenate (R01715, EC 5.4.99.5). Catalysed by chorismate mutase: CP97_08485.
Step 2: Prephenate <=> Phenylpyruvate. Prephenate <=> Phenylpyruvate + H2O + CO2 (R01373, EC 4.2.1.51). Catalysed by prephenate dehydratase: CP97_04375.
Step 3: Phenylpyruvate <=> L-Phenylalanine. L-Phenylalanine + 2-Oxoglutarate <=> Phenylpyruvate + L-Glutamate (R00694, EC 2.6.1.1, 2.6.1.57, 2.6.1.9). Catalysed by aspartate aminotransferase: CP97_01165; histidinol-phosphate aminotransferase: CP97_03585, CP97_14330; aromatic-amino-acid transaminase: CP97_13445.

Tyrosine biosynthesis, chorismate => arogenate => tyrosine (module M00040, complete in this genome):
Step 1: Chorismate <=> Prephenate. Reaction R01715 (CP97_08485), as in step 1 of module M00024.
Step 2: Prephenate <=> L-Arogenate. Oxaloacetate + L-Arogenate <=> L-Aspartate + Prephenate (R01731, EC 2.6.1.57). Catalysed by aromatic-amino-acid transaminase: CP97_13445.
Step 3: L-Arogenate <=> L-Tyrosine. L-Arogenate + NAD+ <=> L-Tyrosine + CO2 + NADH + H+ (R00732, EC 1.3.1.43). Catalysed by cyclohexadieny/prephenate dehydrogenase: CP97_03580.

Proline biosynthesis, glutamate => proline (module M00015, complete in this genome):
Step 1: L-Glutamate <=> L-Glutamyl 5-phosphate. ATP + L-Glutamate <=> ADP + L-Glutamyl 5-phosphate (R00239, EC 2.7.2.11). Catalysed by glutamate 5-kinase: CP97_12030.
Step 2: L-Glutamyl 5-phosphate <=> L-Glutamate 5-semialdehyde. L-Glutamate 5-semialdehyde + Orthophosphate + NADP+ <=> L-Glutamyl 5-phosphate + NADPH + H+ (R03313, EC 1.2.1.41). Catalysed by glutamate-5-semialdehyde dehydrogenase: CP97_02310.
Step 3: L-Glutamate 5-semialdehyde <=> (S)-1-Pyrroline-5-carboxylate. L-Glutamate 5-semialdehyde <=> (S)-1-Pyrroline-5-carboxylate + H2O (R03314). Non-enzymatic.
Step 4: (S)-1-Pyrroline-5-carboxylate <=> L-Proline. L-Proline + NADP+ <=> (S)-1-Pyrroline-5-carboxylate + NADPH + H+ (R01251, EC 1.5.1.2). Catalysed by pyrroline-5-carboxylate reductase: CP97_12055.

Propanoyl-CoA metabolism, propanoyl-CoA => succinyl-CoA (module M00741, complete in this genome):
Step 1: Propanoyl-CoA <=> (S)-Methylmalonyl-CoA. ATP + Propanoyl-CoA + HCO3- <=> ADP + Orthophosphate + (S)-Methylmalonyl-CoA (R01859, EC 6.4.1.3). Catalysed by propionyl-CoA carboxylase alpha subunit: CP97_13920; propionyl-CoA carboxylase beta subunit: CP97_13940.
Step 2: (S)-Methylmalonyl-CoA <=> (R)-Methylmalonyl-CoA. (R)-Methylmalonyl-CoA <=> (S)-Methylmalonyl-CoA (R02765, EC 5.1.99.1). Catalysed by methylmalonyl-CoA/ethylmalonyl-CoA epimerase: CP97_13930.
Step 3: (R)-Methylmalonyl-CoA <=> Succinyl-CoA (R00833, EC 5.4.99.2). Catalysed by methylmalonyl-CoA mutase: CP97_13925.

UDP-Glc biosynthesis, Glc => UDP-Glc (module M00549, complete in this genome):
Step 1: alpha-D-Glucose <=> alpha-D-Glucose 6-phosphate. Reaction R01786 (CP97_04945), as in step 1 of module M00001.
Step 2: alpha-D-Glucose 6-phosphate <=> D-Glucose 1-phosphate. D-Glucose 1-phosphate <=> alpha-D-Glucose 6-phosphate (R00959, EC 5.4.2.2). Catalysed by phosphoglucomutase: CP97_05740.
Step 3: D-Glucose 1-phosphate <=> UDP-glucose. UTP + D-Glucose 1-phosphate <=> Diphosphate + UDP-glucose (R00289, EC 2.7.7.9). Catalysed by UTP--glucose-1-phosphate uridylyltransferase: CP97_01520.

Assimilatory nitrate reduction, nitrate => ammonia (module M00531, complete in this genome):
Step 1: Nitrate <=> Nitrite. Nitrite + Acceptor + H2O <=> Nitrate + Reduced acceptor (R00798, EC 1.7.99.-). Catalysed by assimilatory nitrate reductase catalytic subunit: CP97_13960.
Step 2: Nitrite <=> Ammonia. Ammonia + 3 NAD+ + 2 H2O <=> Nitrite + 3 NADH + 3 H+ (R00787, EC 1.7.1.4). Catalysed by nitrite reductase [NAD(P)H] small subunit: CP97_13965; nitrite reductase [NAD(P)H] large subunit: CP97_13970. Alternatively: Ammonia + 3 NADP+ + 2 H2O <=> Nitrite + 3 NADPH + 3 H+ (R00789, EC 1.7.1.4). Catalysed by nitrite reductase [NAD(P)H] small subunit: CP97_13965; nitrite reductase [NAD(P)H] large subunit: CP97_13970.

Pyruvate oxidation, pyruvate => acetyl-CoA (module M00307, complete in this genome):
Step 1: Pyruvate + Thiamin diphosphate => 2-(alpha-Hydroxyethyl)thiamine diphosphate. Pyruvate + Thiamin diphosphate <=> 2-(alpha-Hydroxyethyl)thiamine diphosphate + CO2 (R00014, EC 1.2.4.1, 2.2.1.6). Catalysed by pyruvate dehydrogenase E1 component subunit alpha: CP97_09720; pyruvate dehydrogenase E1 component subunit beta: CP97_09725; acetolactate synthase I/II/III large subunit: CP97_08760, CP97_10535, CP97_15051; acetolactate synthase I/III small subunit: CP97_10540.
Step 2: 2-(alpha-Hydroxyethyl)thiamine diphosphate + Enzyme N6-(lipoyl)lysine <=> [Dihydrolipoyllysine-residue acetyltransferase] S-acetyldihydrolipoyllysine + Thiamin diphosphate (R03270, EC 1.2.4.1). Catalysed by pyruvate dehydrogenase E1 component subunit alpha: CP97_09720; pyruvate dehydrogenase E1 component subunit beta: CP97_09725.
Step 3: [Dihydrolipoyllysine-residue acetyltransferase] S-acetyldihydrolipoyllysine => Acetyl-CoA + Enzyme N6-(dihydrolipoyl)lysine. Acetyl-CoA + Enzyme N6-(dihydrolipoyl)lysine <=> CoA + [Dihydrolipoyllysine-residue acetyltransferase] S-acetyldihydrolipoyllysine (R02569, EC 2.3.1.12). Catalysed by pyruvate dehydrogenase E2 component (dihydrolipoyllysine-residue acetyltransferase): CP97_10070.
- Alternative to steps 1-3: Pyruvate <=> Acetyl-CoA. Pyruvate + CoA + NAD+ <=> Acetyl-CoA + CO2 + NADH + H+ (R00209, EC 1.2.1.104). Catalysed by pyruvate dehydrogenase E1 component subunit alpha: CP97_09720; pyruvate dehydrogenase E1 component subunit beta: CP97_09725; dihydrolipoyl dehydrogenase: CP97_07285, CP97_10080; pyruvate dehydrogenase E2 component (dihydrolipoyllysine-residue acetyltransferase): CP97_10070. Alternatively: 2 Reduced ferredoxin + Acetyl-CoA + CO2 + 2 H+ <=> 2 Oxidized ferredoxin + Pyruvate + CoA (R01196, EC 1.2.7.11). Catalysed by 2-oxoglutarate/2-oxoacid ferredoxin oxidoreductase subunit alpha: CP97_08110; 2-oxoglutarate/2-oxoacid ferredoxin oxidoreductase subunit beta: CP97_08115.
Step 4: Enzyme N6-(dihydrolipoyl)lysine <=> Enzyme N6-(lipoyl)lysine. Reaction R07618 (CP97_07285, CP97_10080), as in step 6 of module M00009.

Phosphatidylethanolamine (PE) biosynthesis, PA => PS => PE (module M00093, complete in this genome):
Step 1: Phosphatidate <=> CDP-diacylglycerol. CTP + Phosphatidate <=> Diphosphate + CDP-diacylglycerol (R01799, EC 2.7.7.41). Catalysed by phosphatidate cytidylyltransferase: CP97_08635.
Step 2: CDP-diacylglycerol <=> Phosphatidylserine. CDP-diacylglycerol + L-Serine <=> CMP + Phosphatidylserine (R01800, EC 2.7.8.8). Catalysed by CDP-diacylglycerol---serine O-phosphatidyltransferase: CP97_14742.
Step 3: Phosphatidylserine <=> Phosphatidylethanolamine. Phosphatidylserine <=> Phosphatidylethanolamine + CO2 (R02055, EC 4.1.1.65). Catalysed by phosphatidylserine decarboxylase: CP97_08600.

Arginine biosynthesis, ornithine => arginine (module M00844, complete in this genome):
Step 1: Carbamoyl phosphate + L-Ornithine <=> L-Citrulline. Carbamoyl phosphate + L-Ornithine <=> Orthophosphate + L-Citrulline (R01398, EC 2.1.3.3). Catalysed by ornithine carbamoyltransferase: CP97_02830.
Step 2: L-Citrulline + L-Aspartate <=> N-(L-Arginino)succinate. ATP + L-Citrulline + L-Aspartate <=> AMP + Diphosphate + N-(L-Arginino)succinate (R01954, EC 6.3.4.5). Catalysed by argininosuccinate synthase: CP97_07415.
Step 3: N-(L-Arginino)succinate <=> L-Arginine + Fumarate. N-(L-Arginino)succinate <=> Fumarate + L-Arginine (R01086, EC 4.3.2.1). Catalysed by argininosuccinate lyase: CP97_06520.

GDP-Man biosynthesis, Fru-6P => GDP-Man (module M01000, complete in this genome):
Step 1: D-Fructose 6-phosphate <=> D-Mannose 6-phosphate. D-Mannose 6-phosphate <=> D-Fructose 6-phosphate (R00772, EC 5.3.1.8). Catalysed by mannose-6-phosphate isomerase: CP97_03955.
Step 2: D-Mannose 6-phosphate <=> D-Mannose 1-phosphate (R01818, EC 5.4.2.8). Catalysed by phosphomannomutase: CP97_02670.
Step 3: D-Mannose 1-phosphate <=> GDP-mannose. GTP + D-Mannose 1-phosphate <=> Diphosphate + GDP-mannose (R00885, EC 2.7.7.13). Catalysed by mannose-1-phosphate guanylyltransferase: CP97_13835.

Cysteine biosynthesis, serine => cysteine (module M00021, complete in this genome):
Step 1: L-Serine <=> O-Acetyl-L-serine. L-Serine + Acetyl-CoA <=> O-Acetyl-L-serine + CoA (R00586, EC 2.3.1.30). Catalysed by serine O-acetyltransferase: CP97_11390.
Step 2: O-Acetyl-L-serine + Hydrogen sulfide <=> L-Cysteine. O-Acetyl-L-serine + Hydrogen sulfide <=> L-Cysteine + Acetate (R00897, EC 2.5.1.47). Catalysed by cysteine synthase: CP97_09865, CP97_12160.

Glutathione biosynthesis, glutamate => glutathione (module M00118, complete in this genome):
Step 1: L-Glutamate <=> gamma-L-Glutamyl-L-cysteine. ATP + L-Glutamate + L-Cysteine <=> ADP + Orthophosphate + gamma-L-Glutamyl-L-cysteine (R00894, EC 6.3.2.2). Catalysed by glutamate---cysteine ligase: CP97_06750.
Step 2: gamma-L-Glutamyl-L-cysteine <=> Glutathione. ATP + gamma-L-Glutamyl-L-cysteine + Glycine <=> ADP + Orthophosphate + Glutathione (R00497, EC 6.3.2.3). Catalysed by glutathione synthase: CP97_09930.

CAM (Crassulacean acid metabolism), light (module M00169, complete in this genome):
Step 1: (S)-Malate <=> Pyruvate + CO2. (S)-Malate + NADP+ <=> Pyruvate + CO2 + NADPH + H+ (R00216, EC 1.1.1.40). Catalysed by malate dehydrogenase (oxaloacetate-decarboxylating)(NADP+): CP97_03050.
Step 2: Pyruvate <=> Phosphoenolpyruvate. ATP + Pyruvate + Orthophosphate <=> AMP + Phosphoenolpyruvate + Diphosphate (R00206, EC 2.7.9.1). Catalysed by pyruvate, orthophosphate dikinase: CP97_09845.

Proline degradation, proline => glutamate (module M00970, complete in this genome):
Step 1: L-Proline <=> (S)-1-Pyrroline-5-carboxylate. L-Proline + Quinone <=> (S)-1-Pyrroline-5-carboxylate + Hydroquinone (R01253, EC 1.5.5.2). Catalysed by RHH-type transcriptional regulator, proline utilization regulon repressor / proline dehydrogenase / delta 1-pyrroline-5-carboxylate dehydrogenase: CP97_03495.
Step 2: (S)-1-Pyrroline-5-carboxylate <=> L-Glutamate 5-semialdehyde. L-Glutamate 5-semialdehyde <=> (S)-1-Pyrroline-5-carboxylate + H2O (R03314). Non-enzymatic.
Step 3: L-Glutamate 5-semialdehyde <=> L-Glutamate. L-Glutamate 5-semialdehyde + NADP+ + H2O <=> L-Glutamate + NADPH + H+ (R13148, EC 1.2.1.88). Catalysed by RHH-type transcriptional regulator, proline utilization regulon repressor / proline dehydrogenase / delta 1-pyrroline-5-carboxylate dehydrogenase: CP97_03495.

UDP-GlcA/GalA biosynthesis, UDP-Glc => UDP-GlcA => UDP-GalA (module M00999, complete in this genome):
Step 1: UDP-glucose <=> UDP-glucuronate. UDP-glucose + H2O + 2 NAD+ <=> UDP-glucuronate + 2 NADH + 2 H+ (R00286, EC 1.1.1.22). Catalysed by UDPglucose 6-dehydrogenase: CP97_11960.
Step 2: UDP-glucuronate <=> UDP-D-galacturonate (R01385, EC 5.1.3.6). Catalysed by UDP-glucuronate 4-epimerase: CP97_08175.

UDP-ManNAcA biosynthesis, UDP-GlcNAc => UDP-ManNAcA (module M01014, complete in this genome):
Step 1: UDP-N-acetyl-alpha-D-glucosamine <=> UDP-N-acetyl-D-mannosamine (R00420, EC 5.1.3.14). Catalysed by UDP-N-acetylglucosamine 2-epimerase (non-hydrolysing): CP97_08140.
Step 2: UDP-N-acetyl-D-mannosamine <=> UDP-N-acetyl-D-mannosaminouronate. UDP-N-acetyl-D-mannosamine + 2 NAD+ + H2O <=> UDP-N-acetyl-D-mannosaminouronate + 2 NADH + 2 H+ (R03317, EC 1.1.1.336). Catalysed by UDP-N-acetyl-D-mannosaminuronic acid dehydrogenase: CP97_08145.

Reductive pentose phosphate cycle (Calvin cycle) (module M00165, partly present):
Step 1: CO2 + D-Ribulose 1,5-bisphosphate <=> 3-Phospho-D-glycerate. Reaction R00024. No gene is listed for this step.
Step 2: 3-Phospho-D-glycerate <=> 3-Phospho-D-glyceroyl phosphate. Reaction R01512 (CP97_08235), as in step 7 of module M00001.
Step 3: 3-Phospho-D-glyceroyl phosphate <=> D-Glyceraldehyde 3-phosphate. Reaction R01061 (CP97_08230, CP97_05610), as in step 6 of module M00001. Alternatively: Reaction R01063 (CP97_05610), as in step 6 of module M00001.
Step 4: D-Glyceraldehyde 3-phosphate <=> Glycerone phosphate. Reaction R01015 (CP97_09670), as in step 5 of module M00001.
Step 5: D-Glyceraldehyde 3-phosphate + Glycerone phosphate <=> D-Fructose 1,6-bisphosphate. Reaction R01068 (CP97_05755, CP97_08255), as in step 4 of module M00001.
Step 6: D-Fructose 1,6-bisphosphate <=> D-Fructose 6-phosphate. Reaction R00762 (CP97_02735), as in step 8 of module M00003.
Step 7: D-Fructose 6-phosphate + D-Glyceraldehyde 3-phosphate <=> D-Erythrose 4-phosphate + D-Xylulose 5-phosphate. Reaction R01067 (CP97_08225), as in step 1 of module M00007.
Step 8: D-Erythrose 4-phosphate + Glycerone phosphate <=> Sedoheptulose 1,7-bisphosphate. Sedoheptulose 1,7-bisphosphate <=> Glycerone phosphate + D-Erythrose 4-phosphate (R01829, EC 4.1.2.13). Catalysed by fructose-bisphosphate aldolase, class I: CP97_05755, CP97_08255.
Step 9: From the product of step 7: D-Erythrose 4-phosphate + D-Fructose 6-phosphate <=> Sedoheptulose 7-phosphate + D-Glyceraldehyde 3-phosphate. Reaction R08575 (CP97_00745), as in step 2 of module M00007.
Step 10: From the product of step 8: Sedoheptulose 1,7-bisphosphate <=> Sedoheptulose 7-phosphate. Sedoheptulose 1,7-bisphosphate + H2O <=> Sedoheptulose 7-phosphate + Orthophosphate (R01845, EC 3.1.3.11, 3.1.3.37). Catalysed by fructose-1,6-bisphosphatase II / sedoheptulose-1,7-bisphosphatase: CP97_02735.
Step 11: Sedoheptulose 7-phosphate + D-Glyceraldehyde 3-phosphate <=> D-Ribose 5-phosphate + D-Xylulose 5-phosphate. Reaction R01641 (CP97_08225), as in step 3 of module M00007.
Step 12: D-Ribose 5-phosphate <=> D-Ribulose 5-phosphate. Reaction R01056 (CP97_10425), as in step 5 of module M00007.
Step 13: From the product of step 11: D-Xylulose 5-phosphate <=> D-Ribulose 5-phosphate. Reaction R01529 (CP97_01675), as in step 4 of module M00007.
Step 14: D-Ribulose 5-phosphate <=> D-Ribulose 1,5-bisphosphate. Reaction R01523. No gene is listed for this step.

Reductive citrate cycle (Arnon-Buchanan cycle) (module M00173, partly present):
Step 1: Acetyl-CoA <=> Pyruvate. Reaction R01196 (CP97_08110, CP97_08115), as in the alternative to steps 1-3 of module M00307.
Step 2: Pyruvate <=> Phosphoenolpyruvate. ATP + Pyruvate + H2O <=> AMP + Phosphoenolpyruvate + Orthophosphate (R00199, EC 2.7.9.2). Catalysed by pyruvate, water dikinase: CP97_05665, CP97_14400. Alternatively: Reaction R00206 (CP97_09845), as in step 2 of module M00169.
Step 3: Phosphoenolpyruvate <=> Oxaloacetate. Orthophosphate + Oxaloacetate <=> H2O + Phosphoenolpyruvate + CO2 (R00345, EC 4.1.1.31). Catalysed by phosphoenolpyruvate carboxylase: CP97_04935.
Step 4: Oxaloacetate <=> (S)-Malate. Reaction R00342 (CP97_07310), as in step 10 of module M00009.
Step 5: (S)-Malate <=> Fumarate. Reaction R01082 (CP97_02020, CP97_14923), as in step 9 of module M00009.
Step 6: Fumarate <=> Succinate. Reaction R02164 (CP97_08020, CP97_09410, CP97_13945, CP97_08015), as in step 8 of module M00009.
Step 7: Succinate <=> Succinyl-CoA. Reaction R00405 (CP97_07300, CP97_02455), as in step 7 of module M00009.
Step 8: Succinyl-CoA <=> 2-Oxoglutarate. Reaction R01197 (CP97_08110, CP97_08115), as in the alternative to steps 4-5 of module M00009.
Step 9: 2-Oxoglutarate <=> Isocitrate. Reaction R00267 (CP97_07575), as in step 3 of module M00009.
Step 10: Isocitrate <=> cis-Aconitate. Reaction R01900 (CP97_04270), as in step 2 of module M00009.
Step 11: cis-Aconitate <=> Citrate. Reaction R01325 (CP97_04270), as in step 2 of module M00009.
Step 12: Citrate <=> (3S)-Citryl-CoA. Reaction R01322. No gene is listed for this step.
Step 13: (3S)-Citryl-CoA <=> Oxaloacetate + Acetyl-CoA. Reaction R00354. No gene is listed for this step.

Tetrahydrofolate biosynthesis, GTP => THF (module M00126, partly present):
Step 1: GTP <=> Formamidopyrimidine nucleoside triphosphate. GTP + H2O <=> Formamidopyrimidine nucleoside triphosphate (R00428, EC 3.5.4.16). Catalysed by GTP cyclohydrolase IA: CP97_09115.
Step 2: Formamidopyrimidine nucleoside triphosphate <=> 2,5-Diaminopyrimidine nucleoside triphosphate. Formamidopyrimidine nucleoside triphosphate + H2O <=> 2,5-Diaminopyrimidine nucleoside triphosphate + Formate (R05046, EC 3.5.4.16). Catalysed by GTP cyclohydrolase IA: CP97_09115.
Step 3: 2,5-Diaminopyrimidine nucleoside triphosphate <=> 2,5-Diamino-6-(5'-triphosphoryl-3',4'-trihydroxy-2'-oxopentyl)-amino-4-oxopyrimidine (R05048, EC 3.5.4.16). Catalysed by GTP cyclohydrolase IA: CP97_09115.
Step 4: 2,5-Diamino-6-(5'-triphosphoryl-3',4'-trihydroxy-2'-oxopentyl)-amino-4-oxopyrimidine <=> 7,8-Dihydroneopterin 3'-triphosphate. 7,8-Dihydroneopterin 3'-triphosphate + H2O <=> 2,5-Diamino-6-(5'-triphosphoryl-3',4'-trihydroxy-2'-oxopentyl)-amino-4-oxopyrimidine (R04639, EC 3.5.4.16). Catalysed by GTP cyclohydrolase IA: CP97_09115.
Step 5: 7,8-Dihydroneopterin 3'-triphosphate <=> Dihydroneopterin phosphate. Reaction R04638. No gene is listed for this step.
Step 6: Dihydroneopterin phosphate <=> 7,8-Dihydroneopterin. Reaction R04621. No gene is listed for this step.
- Alternative to steps 5-6: 7,8-Dihydroneopterin 3'-triphosphate <=> 7,8-Dihydroneopterin. 7,8-Dihydroneopterin 3'-triphosphate + 3 H2O <=> 7,8-Dihydroneopterin + 3 Orthophosphate (R04620, EC 3.1.3.1). Catalysed by alkaline phosphatase D: CP97_04760.
Step 7: 7,8-Dihydroneopterin <=> 6-(Hydroxymethyl)-7,8-dihydropterin. Reaction R03504. No gene is listed for this step.
Step 8: 6-(Hydroxymethyl)-7,8-dihydropterin <=> 6-Hydroxymethyl-7,8-dihydropterin diphosphate. ATP + 6-(Hydroxymethyl)-7,8-dihydropterin <=> AMP + 6-Hydroxymethyl-7,8-dihydropterin diphosphate (R03503, EC 2.7.6.3). Catalysed by 2-amino-4-hydroxy-6-hydroxymethyldihydropteridine diphosphokinase: CP97_03700.
Step 9: From the product of step 7: 6-(Hydroxymethyl)-7,8-dihydropterin <=> Dihydropteroate. 6-(Hydroxymethyl)-7,8-dihydropterin + 4-Aminobenzoate <=> Dihydropteroate + H2O (R03066, EC 2.5.1.15). Catalysed by dihydropteroate synthase: CP97_10985.
Step 10: From the product of step 8: 6-Hydroxymethyl-7,8-dihydropterin diphosphate <=> Dihydropteroate. 6-Hydroxymethyl-7,8-dihydropterin diphosphate + 4-Aminobenzoate <=> Diphosphate + Dihydropteroate (R03067, EC 2.5.1.15). Catalysed by dihydropteroate synthase: CP97_10985.
Step 11: Dihydropteroate <=> Dihydrofolate. ATP + Dihydropteroate + L-Glutamate <=> ADP + Orthophosphate + Dihydrofolate (R02237, EC 6.3.2.12, 6.3.2.17). Catalysed by dihydrofolate synthase / folylpolyglutamate synthase: CP97_07685.
Step 12: Dihydrofolate <=> Tetrahydrofolate. Tetrahydrofolate + NAD+ <=> Dihydrofolate + NADH + H+ (R00936, EC 1.5.1.3). Catalysed by dihydrofolate reductase: CP97_02500. Alternatively: Tetrahydrofolate + NADP+ <=> Dihydrofolate + NADPH + H+ (R00939, EC 1.5.1.3). Catalysed by dihydrofolate reductase: CP97_02500.

Pentose phosphate pathway (Pentose phosphate cycle) (module M00004, partly present):
Step 1: beta-D-Glucose 6-phosphate <=> D-Glucono-1,5-lactone 6-phosphate. Reaction R02736 (CP97_04955), as in step 1 of module M00008. Alternatively: beta-D-Glucose 6-phosphate + NAD+ <=> D-Glucono-1,5-lactone 6-phosphate + NADH + H+ (R10907, EC 1.1.1.363). Catalysed by glucose-6-phosphate 1-dehydrogenase: CP97_04955.
Step 2: D-Glucono-1,5-lactone 6-phosphate <=> 6-Phospho-D-gluconate. Reaction R02035 (CP97_13065), as in step 2 of module M00008.
Step 3: 6-Phospho-D-gluconate <=> D-Ribulose 5-phosphate. Reaction R01528 or R10221. No gene is listed for this step.
Step 4: D-Ribulose 5-phosphate <=> D-Xylulose 5-phosphate. Reaction R01529 (CP97_01675), as in step 4 of module M00007.
Step 5: From the product of step 3: D-Ribulose 5-phosphate <=> D-Ribose 5-phosphate. Reaction R01056 (CP97_10425), as in step 5 of module M00007.
Step 6: D-Ribose 5-phosphate + D-Xylulose 5-phosphate <=> Sedoheptulose 7-phosphate + D-Glyceraldehyde 3-phosphate. Reaction R01641 (CP97_08225), as in step 3 of module M00007.
Step 7: Sedoheptulose 7-phosphate + D-Glyceraldehyde 3-phosphate <=> D-Erythrose 4-phosphate + D-Fructose 6-phosphate. Reaction R08575 (CP97_00745), as in step 2 of module M00007.
Step 8: D-Erythrose 4-phosphate + D-Xylulose 5-phosphate <=> D-Fructose 6-phosphate + D-Glyceraldehyde 3-phosphate. Reaction R01067 (CP97_08225), as in step 1 of module M00007.
Step 9: D-Fructose 6-phosphate <=> alpha-D-Glucose 6-phosphate. Reaction R13199 (CP97_09000), as in step 2 of module M00001.
Step 10: alpha-D-Glucose 6-phosphate <=> beta-D-Glucose 6-phosphate (R02739, EC 5.3.1.9). Catalysed by glucose-6-phosphate isomerase: CP97_09000.

Heme biosynthesis, plants and bacteria, glutamate => heme (module M00121, partly present):
Step 1: L-Glutamate <=> L-Glutamyl-tRNA(Glu). tRNA(Glu) + L-Glutamate + ATP <=> L-Glutamyl-tRNA(Glu) + Diphosphate + AMP (R05578, EC 6.1.1.17). Catalysed by glutamyl-tRNA synthetase: CP97_03470, CP97_09610.
Step 2: L-Glutamyl-tRNA(Glu) <=> (S)-4-Amino-5-oxopentanoate. Reaction R04109. No gene is listed for this step.
Step 3: (S)-4-Amino-5-oxopentanoate <=> 5-Aminolevulinate. Reaction R02272. No gene is listed for this step.
Step 4: 5-Aminolevulinate <=> Porphobilinogen. 2 5-Aminolevulinate <=> Porphobilinogen + 2 H2O (R00036, EC 4.2.1.24). Catalysed by porphobilinogen synthase: CP97_02235.
Step 5: Porphobilinogen <=> Hydroxymethylbilane. 4 Porphobilinogen + H2O <=> Hydroxymethylbilane + 4 Ammonia (R00084, EC 2.5.1.61). Catalysed by hydroxymethylbilane synthase: CP97_06390.
Step 6: Hydroxymethylbilane <=> Uroporphyrinogen III. Hydroxymethylbilane <=> Uroporphyrinogen III + H2O (R03165, EC 4.2.1.75). Catalysed by uroporphyrinogen-III synthase: CP97_06395.
Step 7: Uroporphyrinogen III <=> Coproporphyrinogen III. Uroporphyrinogen III <=> Coproporphyrinogen III + 4 CO2 (R03197, EC 4.1.1.37). Catalysed by uroporphyrinogen decarboxylase: CP97_02115.
Step 8: Coproporphyrinogen III <=> Protoporphyrinogen IX. Coproporphyrinogen III + Oxygen <=> Protoporphyrinogen IX + 2 CO2 + 2 H2O (R03220, EC 1.3.3.3). Catalysed by coproporphyrinogen III oxidase: CP97_12745. Alternatively: Coproporphyrinogen III + 2 S-Adenosyl-L-methionine <=> Protoporphyrinogen IX + 2 CO2 + 2 L-Methionine + 2 5'-Deoxyadenosine (R06895, EC 1.3.98.3). Catalysed by oxygen-independent coproporphyrinogen III oxidase: CP97_13545.
Step 9: Protoporphyrinogen IX <=> Protoporphyrin. Protoporphyrinogen IX + 3 Acceptor <=> Protoporphyrin + 3 Reduced acceptor (R12605, EC 1.3.99.-). Catalysed by protoporphyrinogen IX oxidase: CP97_02120.
Step 10: Protoporphyrin <=> Heme. Protoporphyrin + Fe2+ <=> Heme + 2 H+ (R00310, EC 4.98.1.1). Catalysed by protoporphyrin/coproporphyrin ferrochelatase: CP97_03665.

Riboflavin biosynthesis, plants and bacteria, GTP => riboflavin/FMN/FAD (module M00125, partly present):
Step 1: GTP <=> 2,5-Diamino-6-(5-phospho-D-ribosylamino)pyrimidin-4(3H)-one. GTP + 4 H2O <=> Formate + 2,5-Diamino-6-(5-phospho-D-ribosylamino)pyrimidin-4(3H)-one + 2 Orthophosphate (R00425, EC 3.5.4.25). Catalysed by GTP cyclohydrolase II: CP97_01195; 3,4-dihydroxy 2-butanone 4-phosphate synthase / GTP cyclohydrolase II: CP97_10305.
Step 2: 2,5-Diamino-6-(5-phospho-D-ribosylamino)pyrimidin-4(3H)-one <=> 5-Amino-6-(5'-phosphoribosylamino)uracil. 2,5-Diamino-6-(5-phospho-D-ribosylamino)pyrimidin-4(3H)-one + H2O <=> 5-Amino-6-(5'-phosphoribosylamino)uracil + Ammonia (R03459, EC 3.5.4.26). Catalysed by diaminohydroxyphosphoribosylaminopyrimidine deaminase / 5-amino-6-(5-phosphoribosylamino)uracil reductase: CP97_13425.
